A KEGG organism pathway
Organism: Polynucleobacter sp. KF022 (Prokaryotes > Bacteria > Betaproteobacteria > Polynucleobacter)
Genes are placed on KEGG's reference pathway by orthology. The organism may not use every step.
Only part of this genome's gene assignments is listed here.

[Reaction sequence 1 (genes listed for only part of it)]
Step 1: L-Aspartate => 4-Phospho-L-aspartate. Reaction R00480.
Step 2: 4-Phospho-L-aspartate => L-Aspartate 4-semialdehyde. L-Aspartate 4-semialdehyde + Orthophosphate + NADP+ <=> 4-Phospho-L-aspartate + NADPH + H+ (R02291, EC 1.2.1.11). Catalysed by aspartate-semialdehyde dehydrogenase: asd (PKF022_08000).
Step 3: L-Aspartate 4-semialdehyde <=> L-Homoserine. L-Homoserine + NAD+ <=> L-Aspartate 4-semialdehyde + NADH + H+ (R01773, EC 1.1.1.3). Catalysed by homoserine dehydrogenase: hom (PKF022_04710). Alternatively: L-Homoserine + NADP+ <=> L-Aspartate 4-semialdehyde + NADPH + H+ (R01775, EC 1.1.1.3). Catalysed by homoserine dehydrogenase: hom.
Step 4: L-Homoserine <=> O-Succinyl-L-homoserine. Succinyl-CoA + L-Homoserine <=> CoA + O-Succinyl-L-homoserine (R01777, EC 2.3.1.46). Catalysed by homoserine O-acetyltransferase/O-succinyltransferase: metX (PKF022_18100).
Step 5: O-Succinyl-L-homoserine => L-Cystathionine. Reaction R03260.
Step 6: From the product of step 3: L-Homoserine => O-Phospho-L-homoserine. Reaction R01771.
Step 7: O-Phospho-L-homoserine => L-Cystathionine. Reaction R13363.
Step 8: L-Cystathionine => L-Homocysteine. Reaction R01286.
Step 9: L-Homocysteine => L-Methionine. 5-Methyltetrahydrofolate + L-Homocysteine <=> Tetrahydrofolate + L-Methionine (R00946, EC 2.1.1.13). Catalysed by 5-methyltetrahydrofolate--homocysteine methyltransferase: metH1 (PKF022_17790), metH2 (PKF022_17800).

[Reaction sequence 2 (genes listed for only part of it)]
Step 1: L-Methionine => S-Adenosyl-L-methionine. Orthophosphate + Diphosphate + S-Adenosyl-L-methionine <=> ATP + L-Methionine + H2O (R00177, EC 2.5.1.6). Catalysed by S-adenosylmethionine synthetase: metK (PKF022_18020).
Step 2: S-Adenosyl-L-methionine => S-Adenosyl-L-homocysteine. Reaction R04858.
Step 3: S-Adenosyl-L-homocysteine => L-Homocysteine. S-Adenosyl-L-homocysteine + H2O <=> Adenosine + L-Homocysteine (R00192, EC 3.13.2.1). Catalysed by adenosylhomocysteinase: ahcY (PKF022_18010).
Step 4: L-Serine + L-Homocysteine => L-Cystathionine. Reaction R01290.

[Further reactions]
- 5'-Methylthioadenosine => 5-Methylthio-D-ribose. 5'-Methylthioadenosine + H2O <=> Adenine + 5-Methylthio-D-ribose (R01401, EC 3.2.2.9). Catalysed by adenosylhomocysteine nucleosidase: mtnN (PKF022_09020).
- 5'-Methylthioadenosine => S-Methyl-5-thio-D-ribose 1-phosphate. 5'-Methylthioadenosine + Orthophosphate <=> Adenine + S-Methyl-5-thio-D-ribose 1-phosphate (R01402, EC 2.4.2.28). Catalysed by purine-nucleoside/S-methyl-5'-thioadenosine phosphorylase / adenosine deaminase: PKF022_09390.
- 4-Methylthio-2-oxobutanoic acid => L-Methionine. 4-Methylthio-2-oxobutanoic acid + L-Glutamate <=> L-Methionine + 2-Oxoglutarate (R07396, EC 2.6.1.57). Catalysed by aromatic-amino-acid transaminase: tyrB-2 (PKF022_04860).
- S-Adenosyl-L-homocysteine => S-Ribosyl-L-homocysteine. S-Adenosyl-L-homocysteine + H2O <=> S-Ribosyl-L-homocysteine + Adenine (R00194, EC 3.2.2.9). Catalysed by adenosylhomocysteine nucleosidase: mtnN.
- L-Serine <=> O-Acetyl-L-serine. L-Serine + Acetyl-CoA <=> O-Acetyl-L-serine + CoA (R00586, EC 2.3.1.30). Catalysed by serine O-acetyltransferase: cysE (PKF022_08770).
- L-Homoserine => O-Acetyl-L-homoserine. Acetyl-CoA + L-Homoserine <=> CoA + O-Acetyl-L-homoserine (R01776, EC 2.3.1.31). Catalysed by homoserine O-acetyltransferase/O-succinyltransferase: metX.
- 2-Oxobutanoate <=> (S)-2-Aminobutanoate. (S)-2-Aminobutanoate + 2-Oxoglutarate <=> 2-Oxobutanoate + L-Glutamate (R10991, EC 2.6.1.42). Catalysed by branched-chain amino acid aminotransferase: ilvE (PKF022_16270).
- (S)-2-Aminobutanoate => gamma-L-Glutamyl-L-2-aminobutyrate. ATP + L-Glutamate + (S)-2-Aminobutanoate <=> ADP + Orthophosphate + gamma-L-Glutamyl-L-2-aminobutyrate (R10993, EC 6.3.2.2). Catalysed by glutamate---cysteine ligase: gshA (PKF022_17550).
- O-Succinyl-L-homoserine => L-Homocysteine. O-Succinyl-L-homoserine + Hydrogen sulfide <=> L-Homocysteine + Succinate (R01288, EC 2.5.1.-). Catalysed by O-succinylhomoserine sulfhydrylase: metZ (PKF022_08110).
- Mercaptopyruvate => Pyruvate. Mercaptopyruvate + Thioredoxin <=> Hydrogen sulfide + Pyruvate + Thioredoxin disulfide (R03105, EC 2.8.1.2). Catalysed by thiosulfate/3-mercaptopyruvate sulfurtransferase: PKF022_08200.
- O-Phospho-L-serine <=> 3-Phosphonooxypyruvate. O-Phospho-L-serine + 2-Oxoglutarate <=> 3-Phosphonooxypyruvate + L-Glutamate (R04173, EC 2.6.1.52). Catalysed by phosphoserine aminotransferase: serC-1 (PKF022_13740).
- O-Acetyl-L-serine => S-Sulfo-L-cysteine. O-Acetyl-L-serine + Thiosulfate <=> S-Sulfo-L-cysteine + Acetate (R03132, EC 2.5.1.144). Catalysed by S-sulfo-L-cysteine synthase (O-acetyl-L-serine-dependent): cysM (PKF022_13570).
- (2R)-3-Sulfolactate <=> 3-Sulfopyruvate. (2R)-3-Sulfolactate + NAD+ <=> 3-Sulfopyruvate + NADH + H+ (R07136, EC 1.1.1.37). Catalysed by malate dehydrogenase: mdH (PKF022_07880).

This pathway is Cysteine and methionine metabolism - Polynucleobacter sp. KF022.
KEGG pathway polk00270
Class: Metabolism > Amino acid metabolism
